AGORA2 Salmonella enterica subsp enterica serovar Gallinarum str 9: Thiamine metabolism
Organism: Salmonella enterica subsp enterica serovar Gallinarum str 9
13 reactions and 14 genes.

1. 4-amino-5-hydroxymethyl-2-methylpyrimidine synthetase (AHMMPS)
   5-amino-1-(5-phospho-D-ribosyl)imidazole + H2O -> 4-Amino-5-hydroxymethyl-2-methylpyrimidine + glycolaldehyde + 0.5 O2 + phosphate  (cytosol)
   Genes: SG9_RS23145

2. hydroxymethylpyrimidine kinase (ATP) (HMPK1), EC 2.7.1.49
   4-Amino-5-hydroxymethyl-2-methylpyrimidine + ATP -> 4-Amino-2-methyl-5-phosphomethylpyrimidine + ADP + H+  (cytosol)
   Genes: SG9_RS17230

3. phosphomethylpyrimidine kinase (PMPK), EC 2.7.4.7
   4-Amino-2-methyl-5-phosphomethylpyrimidine + ATP -> 2-Methyl-4-amino-5-hydroxymethylpyrimidine diphosphate + ADP  (cytosol)
   Genes: 909947.3.2335_18.peg

4. thiamine-phosphate diphosphorylase (TMPPP), EC 2.5.1.3
   2-Methyl-4-amino-5-hydroxymethylpyrimidine diphosphate + 4-Methyl-5-(2-phosphoethyl)-thiazole + H+ -> Diphosphate + Thiamin monophosphate  (cytosol)
   Genes: SG9_RS23150

5. thiamine-phosphate kinase (TMPK), EC 2.7.4.16
   ATP + Thiamin monophosphate -> ADP + Thiamine diphosphate  (cytosol)
   Genes: SG9_RS09395

6. Thiamine-phosphate diphosphorylase (TMPPP_1)
   2-Methyl-4-amino-5-hydroxymethylpyrimidine diphosphate + 4-Methyl-5-[2-(phosphonooxy)ethyl]-1,3-thiazole-2-carboxylate + 2 H+ <-> CO2 + Diphosphate + Thiamin monophosphate  (cytosol)
   Genes: 909947.3.3695_5.peg

7. 4-amino-2-methyl-5-phosphomethylpyrimidine synthetase (AMPMS2)
   5-amino-1-(5-phospho-D-ribosyl)imidazole + H2O + NAD+ -> 4-Amino-2-methyl-5-phosphomethylpyrimidine + 2 Formate + 3 H+ + NADH  (cytosol)

8. 4-amino-2-methyl-5-phosphomethylpyrimidine synthetase (AMPMS3)
   5-amino-1-(5-phospho-D-ribosyl)imidazole + S-Adenosyl-L-methionine -> 4-Amino-2-methyl-5-phosphomethylpyrimidine + carbon monoxide + 5-Deoxyadenosine + Formate + 2 H+ + L-methionine  (cytosol)
   Genes: 909947.3.3694_16.peg

9. hydroxyethylthiazole kinase (HETZK), EC 2.7.1.50
   4-Methyl-5-(2-hydroxyethyl)-thiazole + ATP -> 4-Methyl-5-(2-phosphoethyl)-thiazole + ADP + H+  (cytosol)
   Genes: SG9_RS17235

10. tRNA uracil 4-sulfurtransferase (THII)
   Adenylyl-[ThiS protein] + S-sulfanylcysteine-[IscS protein] + NADPH <-> AMP + HS-[IscS protein] + NADP+ + Thiocarboxy-[ThiS protein]  (cytosol)
   Genes: 909947.3.474_21.peg

11. Thiazole synthase (DXYTST)
   1-deoxy-D-xylulose 5-phosphate + Iminoglycine + Thiocarboxy-[ThiS protein] <-> 2-[(2R,5Z)-2-Carboxy-4-methylthiazol-5(2H)-ylidene]ethyl phosphate + 2 H2O + H+ + [ThiS protein]  (cytosol)
   Genes: 909947.3.3698.peg

12. thiazole phosphate synthesis (THZPSN)
   ATP + L-cysteine + 1-deoxy-D-xylulose 5-phosphate + L-tyrosine -> 4-Hydroxy-benzyl alcohol + 4-Methyl-5-(2-phosphoethyl)-thiazole + L-alanine + AMP + CO2 + H2O + H+ + Diphosphate  (cytosol)
   Genes: SG9_RS23165 and unknown gene and SG9_RS23155 and unknown gene and SG9_RS23160 and unknown gene

13. thiamine kinase (TMK), EC 2.7.1.89
   ATP + Thiamin -> ADP + H+ + Thiamin monophosphate  (cytosol)
   Genes: SG9_RS16070

Genes: SG9_RS23145, 909947.3.3694_16.peg, 909947.3.3698.peg, SG9_RS17235, SG9_RS17230, 909947.3.2335_18.peg, 909947.3.474_21.peg, SG9_RS23165, SG9_RS23155, SG9_RS23160, SG9_RS16070, SG9_RS09395, SG9_RS23150, 909947.3.3695_5.peg